Pathway: Biosynthesis of secondary metabolites - Caldicellulosiruptor hydrothermalis (part 1 of 2)
KEGG pathway chd01110
Organism: Caldicellulosiruptor hydrothermalis (Prokaryotes > Bacteria > other Bacillota > Caldicellulosiruptor)
Genes are placed on KEGG's reference pathway by orthology. The organism may not use every step.
Class: Pathway map

Valine/isoleucine biosynthesis, pyruvate => valine / 2-oxobutanoate => isoleucine (module M00019, complete in this genome):
1) Pyruvate <=> (S)-2-Acetolactate. (S)-2-Acetolactate + CO2 <=> 2 Pyruvate (R00226, EC 2.2.1.6). Catalysed by acetolactate synthase I/II/III large subunit: Calhy_1989, Calhy_2168; acetolactate synthase I/III small subunit: Calhy_2167.
2) (S)-2-Acetolactate <=> 3-Hydroxy-3-methyl-2-oxobutanoic acid (R05071, EC 1.1.1.86). Catalysed by ketol-acid reductoisomerase: Calhy_2166.
3) 3-Hydroxy-3-methyl-2-oxobutanoic acid <=> (R)-2,3-Dihydroxy-3-methylbutanoate. (R)-2,3-Dihydroxy-3-methylbutanoate + NADP+ <=> 3-Hydroxy-3-methyl-2-oxobutanoic acid + NADPH + H+ (R04440, EC 1.1.1.86). Catalysed by ketol-acid reductoisomerase: Calhy_2166.
- Alternative to steps 2-3: (S)-2-Acetolactate => (R)-2,3-Dihydroxy-3-methylbutanoate. (R)-2,3-Dihydroxy-3-methylbutanoate + NADP+ <=> (S)-2-Acetolactate + NADPH + H+ (R04439, EC 1.1.1.86). Catalysed by ketol-acid reductoisomerase: Calhy_2166.
4) (R)-2,3-Dihydroxy-3-methylbutanoate <=> 3-Methyl-2-oxobutanoic acid. (R)-2,3-Dihydroxy-3-methylbutanoate <=> 3-Methyl-2-oxobutanoic acid + H2O (R04441, EC 4.2.1.9). Catalysed by dihydroxy-acid dehydratase: Calhy_1990.
5) 3-Methyl-2-oxobutanoic acid <=> L-Valine. L-Valine + 2-Oxoglutarate <=> 3-Methyl-2-oxobutanoic acid + L-Glutamate (R01214, EC 2.6.1.42). Catalysed by branched-chain amino acid aminotransferase: Calhy_1991.
6) New starting compound: 2-Oxobutanoate <=> (S)-2-Aceto-2-hydroxybutanoate. Pyruvate + 2-Oxobutanoate <=> (S)-2-Aceto-2-hydroxybutanoate + CO2 (R08648, EC 2.2.1.6). Catalysed by acetolactate synthase I/II/III large subunit: Calhy_1989, Calhy_2168; acetolactate synthase I/III small subunit: Calhy_2167.
7) (S)-2-Aceto-2-hydroxybutanoate <=> (R)-3-Hydroxy-3-methyl-2-oxopentanoate (R05069, EC 1.1.1.86). Catalysed by ketol-acid reductoisomerase: Calhy_2166.
8) (R)-3-Hydroxy-3-methyl-2-oxopentanoate <=> (R)-2,3-Dihydroxy-3-methylpentanoate. (R)-2,3-Dihydroxy-3-methylpentanoate + NADP+ <=> (R)-3-Hydroxy-3-methyl-2-oxopentanoate + NADPH + H+ (R05068, EC 1.1.1.86). Catalysed by ketol-acid reductoisomerase: Calhy_2166.
9) (R)-2,3-Dihydroxy-3-methylpentanoate <=> (S)-3-Methyl-2-oxopentanoic acid. (R)-2,3-Dihydroxy-3-methylpentanoate <=> (S)-3-Methyl-2-oxopentanoic acid + H2O (R05070, EC 4.2.1.9). Catalysed by dihydroxy-acid dehydratase: Calhy_1990.
10) (S)-3-Methyl-2-oxopentanoic acid <=> L-Isoleucine. L-Isoleucine + 2-Oxoglutarate <=> (S)-3-Methyl-2-oxopentanoic acid + L-Glutamate (R02199, EC 2.6.1.42). Catalysed by branched-chain amino acid aminotransferase: Calhy_1991.

Histidine biosynthesis, PRPP => histidine (module M00026, complete in this genome):
1) 5-Phospho-alpha-D-ribose 1-diphosphate <=> 1-(5-Phospho-D-ribosyl)-ATP. 1-(5-Phospho-D-ribosyl)-ATP + Diphosphate <=> ATP + 5-Phospho-alpha-D-ribose 1-diphosphate (R01071, EC 2.4.2.17). Catalysed by ATP phosphoribosyltransferase: Calhy_1257; ATP phosphoribosyltransferase regulatory subunit: Calhy_1256.
2) 1-(5-Phospho-D-ribosyl)-ATP <=> Phosphoribosyl-AMP. 1-(5-Phospho-D-ribosyl)-ATP + H2O <=> Phosphoribosyl-AMP + Diphosphate (R04035, EC 3.6.1.31). Catalysed by phosphoribosyl-AMP cyclohydrolase / phosphoribosyl-ATP pyrophosphohydrolase: Calhy_1264.
3) Phosphoribosyl-AMP <=> 5-(5-Phospho-D-ribosylaminoformimino)-1-(5-phosphoribosyl)-imidazole-4-carboxamide. Phosphoribosyl-AMP + H2O <=> 5-(5-Phospho-D-ribosylaminoformimino)-1-(5-phosphoribosyl)-imidazole-4-carboxamide (R04037, EC 3.5.4.19). Catalysed by phosphoribosyl-AMP cyclohydrolase / phosphoribosyl-ATP pyrophosphohydrolase: Calhy_1264.
4) 5-(5-Phospho-D-ribosylaminoformimino)-1-(5-phosphoribosyl)-imidazole-4-carboxamide <=> N-(5'-Phospho-D-1'-ribulosylformimino)-5-amino-1-(5''-phospho-D-ribosyl)-4-imidazolecarboxamide (R04640, EC 5.3.1.16). Catalysed by phosphoribosylformimino-5-aminoimidazole carboxamide ribotide isomerase: Calhy_1262.
5) N-(5'-Phospho-D-1'-ribulosylformimino)-5-amino-1-(5''-phospho-D-ribosyl)-4-imidazolecarboxamide <=> D-erythro-1-(Imidazol-4-yl)glycerol 3-phosphate. N-(5'-Phospho-D-1'-ribulosylformimino)-5-amino-1-(5''-phospho-D-ribosyl)-4-imidazolecarboxamide + L-Glutamine <=> D-erythro-1-(Imidazol-4-yl)glycerol 3-phosphate + 1-(5'-Phosphoribosyl)-5-amino-4-imidazolecarboxamide + L-Glutamate (R04558, EC 4.3.2.10). Catalysed by imidazole glycerol-phosphate synthase subunit HisF: Calhy_1263; imidazole glycerol-phosphate synthase subunit HisH: Calhy_1261.
6) D-erythro-1-(Imidazol-4-yl)glycerol 3-phosphate <=> 3-(Imidazol-4-yl)-2-oxopropyl phosphate. D-erythro-1-(Imidazol-4-yl)glycerol 3-phosphate <=> 3-(Imidazol-4-yl)-2-oxopropyl phosphate + H2O (R03457, EC 4.2.1.19). Catalysed by imidazoleglycerol-phosphate dehydratase: Calhy_1260.
7) 3-(Imidazol-4-yl)-2-oxopropyl phosphate <=> L-Histidinol phosphate. L-Histidinol phosphate + 2-Oxoglutarate <=> 3-(Imidazol-4-yl)-2-oxopropyl phosphate + L-Glutamate (R03243, EC 2.6.1.9). Catalysed by histidinol-phosphate aminotransferase: Calhy_1259, Calhy_1839.
8) L-Histidinol phosphate <=> L-Histidinol. L-Histidinol phosphate + H2O <=> L-Histidinol + Orthophosphate (R03013, EC 3.1.3.15). Catalysed by histidinol-phosphatase (PHP family): Calhy_1039.
9) L-Histidinol <=> L-Histidinal. L-Histidinol + NAD+ <=> L-Histidinal + NADH + H+ (R03012, EC 1.1.1.23). Catalysed by histidinol dehydrogenase: Calhy_1258.
10) L-Histidinal <=> L-Histidine. L-Histidinal + H2O + NAD+ <=> L-Histidine + NADH + H+ (R01163, EC 1.1.1.23). Catalysed by histidinol dehydrogenase: Calhy_1258.

Lysine biosynthesis, DAP aminotransferase pathway, aspartate => lysine (module M00527, complete in this genome):
1) L-Aspartate <=> 4-Phospho-L-aspartate. ATP + L-Aspartate <=> ADP + 4-Phospho-L-aspartate (R00480, EC 2.7.2.4). Catalysed by aspartate kinase: Calhy_0814.
2) 4-Phospho-L-aspartate <=> L-Aspartate 4-semialdehyde. L-Aspartate 4-semialdehyde + Orthophosphate + NADP+ <=> 4-Phospho-L-aspartate + NADPH + H+ (R02291, EC 1.2.1.11). Catalysed by aspartate-semialdehyde dehydrogenase: Calhy_1599.
3) L-Aspartate 4-semialdehyde <=> (2S,4S)-4-Hydroxy-2,3,4,5-tetrahydrodipicolinate. L-Aspartate 4-semialdehyde + Pyruvate <=> (2S,4S)-4-Hydroxy-2,3,4,5-tetrahydrodipicolinate + H2O (R10147, EC 4.3.3.7). Catalysed by 4-hydroxy-tetrahydrodipicolinate synthase: Calhy_1600, Calhy_2203.
4) (2S,4S)-4-Hydroxy-2,3,4,5-tetrahydrodipicolinate <=> 2,3,4,5-Tetrahydrodipicolinate. 2,3,4,5-Tetrahydrodipicolinate + NAD+ + H2O <=> (2S,4S)-4-Hydroxy-2,3,4,5-tetrahydrodipicolinate + NADH + H+ (R04198, EC 1.17.1.8). Catalysed by 4-hydroxy-tetrahydrodipicolinate reductase: Calhy_1601. Alternatively: 2,3,4,5-Tetrahydrodipicolinate + NADP+ + H2O <=> (2S,4S)-4-Hydroxy-2,3,4,5-tetrahydrodipicolinate + NADPH + H+ (R04199, EC 1.17.1.8). Catalysed by 4-hydroxy-tetrahydrodipicolinate reductase: Calhy_1601.
5) 2,3,4,5-Tetrahydrodipicolinate <=> LL-2,6-Diaminoheptanedioate. LL-2,6-Diaminoheptanedioate + 2-Oxoglutarate <=> 2,3,4,5-Tetrahydrodipicolinate + L-Glutamate + H2O (R07613, EC 2.6.1.83). Catalysed by LL-diaminopimelate aminotransferase: Calhy_2108.
6) LL-2,6-Diaminoheptanedioate <=> meso-2,6-Diaminoheptanedioate (R02735, EC 5.1.1.7). Catalysed by diaminopimelate epimerase: Calhy_0640.
7) meso-2,6-Diaminoheptanedioate <=> L-Lysine. meso-2,6-Diaminoheptanedioate <=> L-Lysine + CO2 (R00451, EC 4.1.1.20). Catalysed by diaminopimelate decarboxylase: Calhy_1897.

Shikimate pathway, phosphoenolpyruvate + erythrose-4P => chorismate (module M00022, complete in this genome):
1) Phosphoenolpyruvate + D-Erythrose 4-phosphate <=> 2-Dehydro-3-deoxy-D-arabino-heptonate 7-phosphate. Phosphoenolpyruvate + D-Erythrose 4-phosphate + H2O <=> 2-Dehydro-3-deoxy-D-arabino-heptonate 7-phosphate + Orthophosphate (R01826, EC 2.5.1.54). Catalysed by 3-deoxy-7-phosphoheptulonate synthase: Calhy_1840.
2) 2-Dehydro-3-deoxy-D-arabino-heptonate 7-phosphate <=> 3-Dehydroquinate. 2-Dehydro-3-deoxy-D-arabino-heptonate 7-phosphate <=> 3-Dehydroquinate + Orthophosphate (R03083, EC 4.2.3.4). Catalysed by 3-dehydroquinate synthase: Calhy_1376.
3) 3-Dehydroquinate <=> 3-Dehydroshikimate. 3-Dehydroquinate <=> 3-Dehydroshikimate + H2O (R03084, EC 4.2.1.10). Catalysed by 3-dehydroquinate dehydratase II: Calhy_1053.
4) 3-Dehydroshikimate <=> Shikimate. Shikimate + NADP+ <=> 3-Dehydroshikimate + NADPH + H+ (R02413, EC 1.1.1.25). Catalysed by shikimate dehydrogenase: Calhy_0895.
5) Shikimate <=> Shikimate 3-phosphate. ATP + Shikimate <=> ADP + Shikimate 3-phosphate (R02412, EC 2.7.1.71). Catalysed by shikimate kinase: Calhy_1051.
6) Shikimate 3-phosphate <=> 5-O-(1-Carboxyvinyl)-3-phosphoshikimate. Phosphoenolpyruvate + Shikimate 3-phosphate <=> Orthophosphate + 5-O-(1-Carboxyvinyl)-3-phosphoshikimate (R03460, EC 2.5.1.19). Catalysed by 3-phosphoshikimate 1-carboxyvinyltransferase: Calhy_1842.
7) 5-O-(1-Carboxyvinyl)-3-phosphoshikimate <=> Chorismate. 5-O-(1-Carboxyvinyl)-3-phosphoshikimate <=> Chorismate + Orthophosphate (R01714, EC 4.2.3.5). Catalysed by chorismate synthase: Calhy_1447.

Tryptophan biosynthesis, chorismate => tryptophan (module M00023, complete in this genome):
1) Chorismate <=> Anthranilate. Chorismate + Ammonia <=> Anthranilate + Pyruvate + H2O (R00985, EC 4.1.3.27). Catalysed by anthranilate synthase component I: Calhy_1055; anthranilate synthase component II: Calhy_1056. Alternatively: Chorismate + L-Glutamine <=> Anthranilate + Pyruvate + L-Glutamate (R00986, EC 4.1.3.27). Catalysed by anthranilate synthase component I: Calhy_1055; anthranilate synthase component II: Calhy_1056.
2) Anthranilate <=> N-(5-Phospho-D-ribosyl)anthranilate. N-(5-Phospho-D-ribosyl)anthranilate + Diphosphate <=> Anthranilate + 5-Phospho-alpha-D-ribose 1-diphosphate (R01073, EC 2.4.2.18). Catalysed by anthranilate phosphoribosyltransferase: Calhy_1057.
3) N-(5-Phospho-D-ribosyl)anthranilate <=> 1-(2-Carboxyphenylamino)-1-deoxy-D-ribulose 5-phosphate (R03509, EC 5.3.1.24). Catalysed by phosphoribosylanthranilate isomerase: Calhy_1059.
4) 1-(2-Carboxyphenylamino)-1-deoxy-D-ribulose 5-phosphate <=> Indoleglycerol phosphate. 1-(2-Carboxyphenylamino)-1-deoxy-D-ribulose 5-phosphate <=> Indoleglycerol phosphate + CO2 + H2O (R03508, EC 4.1.1.48). Catalysed by indole-3-glycerol phosphate synthase: Calhy_1058.
5) Indoleglycerol phosphate <=> L-Tryptophan. L-Serine + Indoleglycerol phosphate <=> L-Tryptophan + D-Glyceraldehyde 3-phosphate + H2O (R02722, EC 4.2.1.20). Catalysed by tryptophan synthase alpha chain: Calhy_1061; tryptophan synthase beta chain: Calhy_1060.

Threonine biosynthesis, aspartate => homoserine => threonine (module M00018, complete in this genome):
1) L-Aspartate <=> 4-Phospho-L-aspartate. Reaction R00480 (Calhy_0814), as in step 1 of module M00527.
2) 4-Phospho-L-aspartate <=> L-Aspartate 4-semialdehyde. Reaction R02291 (Calhy_1599), as in step 2 of module M00527.
3) L-Aspartate 4-semialdehyde <=> L-Homoserine. L-Homoserine + NAD+ <=> L-Aspartate 4-semialdehyde + NADH + H+ (R01773, EC 1.1.1.3). Catalysed by homoserine dehydrogenase: Calhy_0816. Alternatively: L-Homoserine + NADP+ <=> L-Aspartate 4-semialdehyde + NADPH + H+ (R01775, EC 1.1.1.3). Catalysed by homoserine dehydrogenase: Calhy_0816.
4) L-Homoserine <=> O-Phospho-L-homoserine. ATP + L-Homoserine <=> ADP + O-Phospho-L-homoserine (R01771, EC 2.7.1.39). Catalysed by homoserine kinase: Calhy_0815.
5) O-Phospho-L-homoserine <=> L-Threonine. O-Phospho-L-homoserine + H2O <=> L-Threonine + Orthophosphate (R01466, EC 4.2.3.1). Catalysed by threonine synthase: Calhy_2001.

Leucine biosynthesis, 2-oxoisovalerate => 2-oxoisocaproate (module M00432, complete in this genome):
1) 3-Methyl-2-oxobutanoic acid + Acetyl-CoA <=> alpha-Isopropylmalate. alpha-Isopropylmalate + CoA <=> Acetyl-CoA + 3-Methyl-2-oxobutanoic acid + H2O (R01213, EC 2.3.3.13). Catalysed by 2-isopropylmalate synthase: Calhy_2163, Calhy_2165.
2) alpha-Isopropylmalate <=> (2R,3S)-3-Isopropylmalate. alpha-Isopropylmalate <=> 2-Isopropylmaleate + H2O (R03968, EC 4.2.1.33). Catalysed by 3-isopropylmalate/(R)-2-methylmalate dehydratase large subunit: Calhy_0654; 3-isopropylmalate/(R)-2-methylmalate dehydratase small subunit: Calhy_0655. Then: (2R,3S)-3-Isopropylmalate <=> 2-Isopropylmaleate + H2O (R04001, EC 4.2.1.33). Catalysed by 3-isopropylmalate/(R)-2-methylmalate dehydratase large subunit: Calhy_0654; 3-isopropylmalate/(R)-2-methylmalate dehydratase small subunit: Calhy_0655.
3) (2R,3S)-3-Isopropylmalate => 4-Methyl-2-oxopentanoate. (2R,3S)-3-Isopropylmalate + NAD+ <=> (2S)-2-Isopropyl-3-oxosuccinate + NADH + H+ (R04426, EC 1.1.1.85). Catalysed by 3-isopropylmalate dehydrogenase: Calhy_0656. Then: 4-Methyl-2-oxopentanoate + CO2 <=> (2S)-2-Isopropyl-3-oxosuccinate (R01652). Non-enzymatic.

Riboflavin biosynthesis, plants and bacteria, GTP => riboflavin/FMN/FAD (module M00125, partly present):
1) GTP <=> 2,5-Diamino-6-(5-phospho-D-ribosylamino)pyrimidin-4(3H)-one. GTP + 4 H2O <=> Formate + 2,5-Diamino-6-(5-phospho-D-ribosylamino)pyrimidin-4(3H)-one + 2 Orthophosphate (R00425, EC 3.5.4.25). Catalysed by 3,4-dihydroxy 2-butanone 4-phosphate synthase / GTP cyclohydrolase II: Calhy_2085.
2) 2,5-Diamino-6-(5-phospho-D-ribosylamino)pyrimidin-4(3H)-one <=> 5-Amino-6-(5'-phosphoribosylamino)uracil. 2,5-Diamino-6-(5-phospho-D-ribosylamino)pyrimidin-4(3H)-one + H2O <=> 5-Amino-6-(5'-phosphoribosylamino)uracil + Ammonia (R03459, EC 3.5.4.26). Catalysed by diaminohydroxyphosphoribosylaminopyrimidine deaminase / 5-amino-6-(5-phosphoribosylamino)uracil reductase: Calhy_2083.
3) 5-Amino-6-(5'-phosphoribosylamino)uracil <=> 5-Amino-6-(5'-phospho-D-ribitylamino)uracil. 5-Amino-6-(5'-phospho-D-ribitylamino)uracil + NADP+ <=> 5-Amino-6-(5'-phosphoribosylamino)uracil + NADPH + H+ (R03458, EC 1.1.1.193). Catalysed by diaminohydroxyphosphoribosylaminopyrimidine deaminase / 5-amino-6-(5-phosphoribosylamino)uracil reductase: Calhy_2083.
4) 5-Amino-6-(5'-phospho-D-ribitylamino)uracil <=> 5-Amino-6-(1-D-ribitylamino)uracil. Reaction R07280. No gene is listed for this step.
5) New starting compound: D-Ribulose 5-phosphate <=> L-3,4-Dihydroxybutan-2-one 4-phosphate. D-Ribulose 5-phosphate <=> L-3,4-Dihydroxybutan-2-one 4-phosphate + Formate (R07281, EC 4.1.99.12). Catalysed by 3,4-dihydroxy 2-butanone 4-phosphate synthase / GTP cyclohydrolase II: Calhy_2085.
6) 5-Amino-6-(1-D-ribitylamino)uracil + L-3,4-Dihydroxybutan-2-one 4-phosphate <=> 6,7-Dimethyl-8-(D-ribityl)lumazine. 5-Amino-6-(1-D-ribitylamino)uracil + L-3,4-Dihydroxybutan-2-one 4-phosphate <=> 6,7-Dimethyl-8-(D-ribityl)lumazine + 2 H2O + Orthophosphate (R04457, EC 2.5.1.78). Catalysed by 6,7-dimethyl-8-ribityllumazine synthase: Calhy_2086.
7) 6,7-Dimethyl-8-(D-ribityl)lumazine <=> Riboflavin. 2 6,7-Dimethyl-8-(D-ribityl)lumazine <=> Riboflavin + 5-Amino-6-(1-D-ribitylamino)uracil (R00066, EC 2.5.1.9). Catalysed by riboflavin synthase: Calhy_2084.
8) Riboflavin <=> FMN. ATP + Riboflavin <=> ADP + FMN (R00549, EC 2.7.1.26). Catalysed by riboflavin kinase / FMN adenylyltransferase: Calhy_1681.
9) FMN <=> FAD. ATP + FMN <=> Diphosphate + FAD (R00161, EC 2.7.7.2). Catalysed by riboflavin kinase / FMN adenylyltransferase: Calhy_1681.

C5 isoprenoid biosynthesis, non-mevalonate pathway (module M00096, partly present):
1) D-Glyceraldehyde 3-phosphate + Pyruvate <=> 1-Deoxy-D-xylulose 5-phosphate. Pyruvate + D-Glyceraldehyde 3-phosphate <=> 1-Deoxy-D-xylulose 5-phosphate + CO2 (R05636, EC 2.2.1.7). Catalysed by 1-deoxy-D-xylulose-5-phosphate synthase: Calhy_1438.
2) 1-Deoxy-D-xylulose 5-phosphate <=> 2-C-Methyl-D-erythritol 4-phosphate. 2-C-Methyl-D-erythritol 4-phosphate + NADP+ <=> 1-Deoxy-D-xylulose 5-phosphate + NADPH + H+ (R05688, EC 1.1.1.267). Catalysed by 1-deoxy-D-xylulose-5-phosphate reductoisomerase: Calhy_0936.
3) 2-C-Methyl-D-erythritol 4-phosphate <=> 4-(Cytidine 5'-diphospho)-2-C-methyl-D-erythritol. 2-C-Methyl-D-erythritol 4-phosphate + CTP <=> 4-(Cytidine 5'-diphospho)-2-C-methyl-D-erythritol + Diphosphate (R05633, EC 2.7.7.60). Catalysed by 2-C-methyl-D-erythritol 4-phosphate cytidylyltransferase: Calhy_1215.
4) 4-(Cytidine 5'-diphospho)-2-C-methyl-D-erythritol <=> 2-Phospho-4-(cytidine 5'-diphospho)-2-C-methyl-D-erythritol. 4-(Cytidine 5'-diphospho)-2-C-methyl-D-erythritol + ATP <=> 2-Phospho-4-(cytidine 5'-diphospho)-2-C-methyl-D-erythritol + ADP (R05634, EC 2.7.1.148). Catalysed by 4-diphosphocytidyl-2-C-methyl-D-erythritol kinase: Calhy_1199.
5) 2-Phospho-4-(cytidine 5'-diphospho)-2-C-methyl-D-erythritol <=> 2-C-Methyl-D-erythritol 2,4-cyclodiphosphate. 2-Phospho-4-(cytidine 5'-diphospho)-2-C-methyl-D-erythritol <=> 2-C-Methyl-D-erythritol 2,4-cyclodiphosphate + CMP (R05637, EC 4.6.1.12). Catalysed by 2-C-methyl-D-erythritol 2,4-cyclodiphosphate synthase: Calhy_1597.
6) 2-C-Methyl-D-erythritol 2,4-cyclodiphosphate <=> 1-Hydroxy-2-methyl-2-butenyl 4-diphosphate. 2-C-Methyl-D-erythritol 2,4-cyclodiphosphate + 2 Reduced ferredoxin <=> 1-Hydroxy-2-methyl-2-butenyl 4-diphosphate + H2O + 2 Oxidized ferredoxin (R08689, EC 1.17.7.1). Catalysed by (E)-4-hydroxy-3-methylbut-2-enyl-diphosphate synthase: Calhy_0938. Alternatively: 1-Hydroxy-2-methyl-2-butenyl 4-diphosphate + H2O + Oxidized flavodoxin <=> 2-C-Methyl-D-erythritol 2,4-cyclodiphosphate + Reduced flavodoxin (R10859, EC 1.17.7.3). Catalysed by (E)-4-hydroxy-3-methylbut-2-enyl-diphosphate synthase: Calhy_0938.
7) 1-Hydroxy-2-methyl-2-butenyl 4-diphosphate <=> Isopentenyl diphosphate. Reaction R05884. No gene is listed for this step.
8) Isopentenyl diphosphate <=> Dimethylallyl diphosphate. Reaction R01123. No gene is listed for this step.

Siroheme biosynthesis, glutamyl-tRNA => siroheme (module M00846, partly present):
1) L-Glutamyl-tRNA(Glu) <=> (S)-4-Amino-5-oxopentanoate. L-Glutamyl-tRNA(Glu) + NADPH + H+ <=> (S)-4-Amino-5-oxopentanoate + tRNA(Glu) + NADP+ (R04109, EC 1.2.1.70). Catalysed by glutamyl-tRNA reductase: Calhy_1530.
2) (S)-4-Amino-5-oxopentanoate <=> 5-Aminolevulinate. 5-Aminolevulinate <=> (S)-4-Amino-5-oxopentanoate (R02272, EC 5.4.3.8). Catalysed by glutamate-1-semialdehyde 2,1-aminomutase: Calhy_1525.
3) 5-Aminolevulinate <=> Porphobilinogen. 2 5-Aminolevulinate <=> Porphobilinogen + 2 H2O (R00036, EC 4.2.1.24). Catalysed by porphobilinogen synthase: Calhy_1526.
4) Porphobilinogen <=> Hydroxymethylbilane. 4 Porphobilinogen + H2O <=> Hydroxymethylbilane + 4 Ammonia (R00084, EC 2.5.1.61). Catalysed by hydroxymethylbilane synthase: Calhy_1528.
5) Hydroxymethylbilane <=> Uroporphyrinogen III. Hydroxymethylbilane <=> Uroporphyrinogen III + H2O (R03165, EC 4.2.1.75). Catalysed by uroporphyrinogen III methyltransferase / synthase: Calhy_1527.
6) Uroporphyrinogen III <=> Precorrin 2. 2 S-Adenosyl-L-methionine + Uroporphyrinogen III <=> 2 S-Adenosyl-L-homocysteine + Precorrin 2 (R03194, EC 2.1.1.107). Catalysed by uroporphyrinogen III methyltransferase / synthase: Calhy_1527.
7) Precorrin 2 <=> Sirohydrochlorin. Precorrin 2 + NAD+ <=> Sirohydrochlorin + NADH + H+ (R03947, EC 1.3.1.76). Catalysed by precorrin-2 dehydrogenase: Calhy_1529.
8) Sirohydrochlorin <=> Siroheme. Reaction R02864. No gene is listed for this step.

Ornithine-ammonia cycle (module M00978, partly present):
1) Ammonia <=> L-Glutamine. ATP + L-Glutamate + Ammonia <=> ADP + Orthophosphate + L-Glutamine (R00253, EC 6.3.1.2). Catalysed by glutamine synthetase: Calhy_2013.
2) L-Glutamine <=> Carbamoyl phosphate. 2 ATP + L-Glutamine + HCO3- + H2O <=> 2 ADP + Orthophosphate + L-Glutamate + Carbamoyl phosphate (R00575, EC 6.3.5.5). Catalysed by carbamoyl-phosphate synthase large subunit: Calhy_1196, Calhy_1351; carbamoyl-phosphate synthase small subunit: Calhy_1197.
3) Carbamoyl phosphate <=> L-Citrulline. Carbamoyl phosphate + L-Ornithine <=> Orthophosphate + L-Citrulline (R01398, EC 2.1.3.3). Catalysed by ornithine carbamoyltransferase: Calhy_1195.
4) L-Citrulline <=> N-(L-Arginino)succinate. ATP + L-Citrulline + L-Aspartate <=> AMP + Diphosphate + N-(L-Arginino)succinate (R01954, EC 6.3.4.5). Catalysed by argininosuccinate synthase: Calhy_1476.
5) N-(L-Arginino)succinate <=> L-Arginine. N-(L-Arginino)succinate <=> Fumarate + L-Arginine (R01086, EC 4.3.2.1). Catalysed by argininosuccinate lyase: Calhy_1477.
6) L-Arginine <=> CO2 + Ammonia. Reaction R13308. No gene is listed for this step.

Pantothenate biosynthesis, valine/L-aspartate => pantothenate (module M00119, partly present):
1) L-Valine <=> 3-Methyl-2-oxobutanoic acid. Reaction R01214 (Calhy_1991), as in step 5 of module M00019.
2) 3-Methyl-2-oxobutanoic acid <=> 2-Dehydropantoate. 5,10-Methylenetetrahydrofolate + 3-Methyl-2-oxobutanoic acid + H2O <=> Tetrahydrofolate + 2-Dehydropantoate (R01226, EC 2.1.2.11). Catalysed by 3-methyl-2-oxobutanoate hydroxymethyltransferase: Calhy_0804.
3) 2-Dehydropantoate <=> (R)-Pantoate. Reaction R02472. No gene is listed for this step.
4) New starting compound: L-Aspartate <=> beta-Alanine. L-Aspartate <=> beta-Alanine + CO2 (R00489, EC 4.1.1.11). Catalysed by aspartate 1-decarboxylase: Calhy_0806.
5) (R)-Pantoate + beta-Alanine <=> Pantothenate. ATP + (R)-Pantoate + beta-Alanine <=> AMP + Diphosphate + Pantothenate (R02473, EC 6.3.2.1). Catalysed by pantoate--beta-alanine ligase: Calhy_0805.

Phenylalanine biosynthesis, chorismate => phenylpyruvate => phenylalanine (module M00024, partly present):
1) Chorismate <=> Prephenate (R01715, EC 5.4.99.5). Catalysed by chorismate mutase: Calhy_1402; chorismate mutase: Calhy_0817.
2) Prephenate <=> Phenylpyruvate. Prephenate <=> Phenylpyruvate + H2O + CO2 (R01373, EC 4.2.1.51). Catalysed by prephenate dehydratase: Calhy_1812.
3) Phenylpyruvate <=> L-Phenylalanine. L-Phenylalanine + 2-Oxoglutarate <=> Phenylpyruvate + L-Glutamate (R00694, EC 2.6.1.1, 2.6.1.9). Catalysed by aspartate aminotransferase: Calhy_1606; histidinol-phosphate aminotransferase: Calhy_1259, Calhy_1839.

C10-C20 isoprenoid biosynthesis, bacteria (module M00364, partly present):
1) Dimethylallyl diphosphate + Isopentenyl diphosphate <=> Geranyl diphosphate. Dimethylallyl diphosphate + Isopentenyl diphosphate <=> Diphosphate + Geranyl diphosphate (R01658, EC 2.5.1.1). Catalysed by geranylgeranyl diphosphate synthase, type II: Calhy_1726.
2) Geranyl diphosphate + Isopentenyl diphosphate <=> trans,trans-Farnesyl diphosphate. Geranyl diphosphate + Isopentenyl diphosphate <=> Diphosphate + trans,trans-Farnesyl diphosphate (R02003, EC 2.5.1.10). Catalysed by geranylgeranyl diphosphate synthase, type II: Calhy_1726.
3) trans,trans-Farnesyl diphosphate + Isopentenyl diphosphate <=> Geranylgeranyl diphosphate. trans,trans-Farnesyl diphosphate + Isopentenyl diphosphate <=> Diphosphate + Geranylgeranyl diphosphate (R02061, EC 2.5.1.29). Catalysed by geranylgeranyl diphosphate synthase, type II: Calhy_1726.

Trehalose biosynthesis, D-glucose-1P => trehalose (module M00565, partly present):
1) D-Glucose 1-phosphate <=> ADP-glucose. ATP + D-Glucose 1-phosphate <=> Diphosphate + ADP-glucose (R00948, EC 2.7.7.27). Catalysed by glucose-1-phosphate adenylyltransferase: Calhy_2095, Calhy_2096.
2) ADP-glucose <=> Amylose. ADP-glucose + Amylose <=> ADP + Amylose (R02421, EC 2.4.1.21). Catalysed by starch synthase: Calhy_2097.
3) Amylose <=> Starch (R02110, EC 2.4.1.18). Catalysed by 1,4-alpha-glucan branching enzyme: Calhy_2094.
4) Starch <=> Maltodextrin. Reaction R11261. No gene is listed for this step.
5) Maltodextrin <=> 1-alpha-D-[(1->4)-alpha-D-Glucosyl](n-1)-alpha-D-glucopyranoside. Reaction R01824. No gene is listed for this step.
6) 1-alpha-D-[(1->4)-alpha-D-Glucosyl](n-1)-alpha-D-glucopyranoside <=> alpha,alpha-Trehalose. Reaction R11256. No gene is listed for this step.

Further reactions:
- L-Glutamate <=> L-Glutamyl-tRNA(Glu). tRNA(Glu) + L-Glutamate + ATP <=> L-Glutamyl-tRNA(Glu) + Diphosphate + AMP (R05578, EC 6.1.1.17). Catalysed by glutamyl-tRNA synthetase: Calhy_1765.
- Glycine <=> L-Serine. 5,10-Methylenetetrahydrofolate + Glycine + H2O <=> Tetrahydrofolate + L-Serine (R00945, EC 2.1.2.1). Catalysed by glycine hydroxymethyltransferase: Calhy_1676.
- Hydroxypyruvate <=> D-Glycerate. D-Glycerate + NAD+ <=> Hydroxypyruvate + NADH + H+ (R01388, EC 1.1.1.26). Catalysed by glyoxylate reductase: Calhy_0130.
- Glycine <=> Ammonia. Glycine + Tetrahydrofolate + NAD+ <=> 5,10-Methylenetetrahydrofolate + Ammonia + CO2 + NADH + H+ (R01221, EC 1.4.1.27). Catalysed by dihydrolipoyl dehydrogenase: Calhy_1966.
- D-Fructose 6-phosphate <=> D-Mannose 6-phosphate. D-Mannose 6-phosphate <=> D-Fructose 6-phosphate (R00772, EC 5.3.1.8). Catalysed by glucose/mannose-6-phosphate isomerase: Calhy_2037.
- D-Mannose 6-phosphate <=> D-Mannose 1-phosphate (R01818, EC 5.4.2.8). Catalysed by mannose-1-phosphate guanylyltransferase / phosphomannomutase: Calhy_2368.
- D-Mannose 1-phosphate <=> GDP-mannose. GTP + D-Mannose 1-phosphate <=> Diphosphate + GDP-mannose (R00885, EC 2.7.7.13). Catalysed by mannose-1-phosphate guanylyltransferase: Calhy_1265, Calhy_2255; mannose-1-phosphate guanylyltransferase / phosphomannomutase: Calhy_2368.
- Anthraniloyl-CoA <=> 2-Methylquinolin-4-ol. Anthraniloyl-CoA + 2 Malonyl-CoA <=> 2-Methylquinolin-4-ol + 3 CO2 + 3 CoA (R12049, EC 2.3.1.-). Catalysed by acyl carrier protein: Calhy_1577.
- Indoleglycerol phosphate <=> Indole. Indoleglycerol phosphate <=> Indole + D-Glyceraldehyde 3-phosphate (R02340, EC 4.2.1.20). Catalysed by tryptophan synthase alpha chain: Calhy_1061; tryptophan synthase beta chain: Calhy_1060.
- L-Methionine <=> S-Adenosyl-L-methionine. Orthophosphate + Diphosphate + S-Adenosyl-L-methionine <=> ATP + L-Methionine + H2O (R00177, EC 2.5.1.6). Catalysed by S-adenosylmethionine synthetase: Calhy_1983.
- Acetyl-CoA + Oxaloacetate <=> Citrate. Citrate + CoA <=> Acetyl-CoA + H2O + Oxaloacetate (R00351, EC 2.3.3.3). Catalysed by citrate (Re)-synthase: Calhy_0541, Calhy_2133, Calhy_2151.
- Citrate <=> cis-Aconitate. Citrate <=> cis-Aconitate + H2O (R01325, EC 4.2.1.3). Catalysed by aconitate hydratase A / 2-methylisocitrate dehydratase: Calhy_2131.
- cis-Aconitate <=> Isocitrate. Isocitrate <=> cis-Aconitate + H2O (R01900, EC 4.2.1.3). Catalysed by aconitate hydratase A / 2-methylisocitrate dehydratase: Calhy_2131.
